One subsystem of AGORA2 Escherichia coli P0304816 3, a genome-scale metabolic model of Escherichia coli P0304816 3, version 2.01: 9 reactions and 8 genes.

1. Ferrochelatase, Cytosol
   Fe2+ + Protoporphyrin → 2 H+ + Protoheme  (cytosol)
   Genes: ECP03048163_RS02460

2. Heme O synthase, EC 2.5.1.-
   Farnesyl diphosphate + H2O + Protoheme → Heme O + Diphosphate  (cytosol)
   Genes: ECP03048163_RS02220

3. glutamate-1-semialdehyde aminotransferase, EC 5.4.3.8
   L-Glutamate 1-semialdehyde ⇌ 5-Amino-4-oxopentanoate  (cytosol)
   Genes: ECP03048163_RS00595

4. Porphobilinogen Synthase, EC 4.2.1.24
   2 5-Amino-4-oxopentanoate → 2 H2O + H+ + Porphobilinogen  (cytosol)
   Genes: ECP03048163_RS01915

5. Hydroxymethylbilane Synthase, EC 2.5.1.61, 4.3.1.8
   H2O + 4 Porphobilinogen → Hydroxymethylbilane + 4 Ammonium  (cytosol)
   Genes: ECP03048163_RS20870

6. Uroporphyrinogen-Iii Synthase, EC 4.2.1.75
   Hydroxymethylbilane → H2O + Uroporphyrinogen III  (cytosol)
   Genes: ECP03048163_RS20865

7. Uroporphyrinogen Decarboxylase (Uroporphyrinogen Iii), EC 4.1.1.37
   4 H+ + Uroporphyrinogen III → 4 CO2 + Coproporphyrinogen III  (cytosol)
   Genes: ECP03048163_RS21895

8. Coproporphyrinogen Oxidase (O2 Required), EC 1.3.3.3
   Coproporphyrinogen III + 2 H+ + O2 → 2 CO2 + 2 H2O + Protoporphyrinogen IX  (cytosol)
   Genes: ECP03048163_RS13475

9. uroporphyrinogen decarboxylase (uroporphyrinogen I), EC 4.1.1.37
   UroporphyrinogenI + 4 H+ → 4 CO2 + Coproporphyrinogen I  (cytosol)
   Genes: ECP03048163_RS21895

Genes: ECP03048163_RS13475, ECP03048163_RS02460, ECP03048163_RS00595, ECP03048163_RS02220, ECP03048163_RS20870, ECP03048163_RS01915, ECP03048163_RS20865, ECP03048163_RS21895

Subsystem: Heme synthesis